One subsystem of 571933.10 (emmamglass/ProbioticsAndWomensHealth), a genome-scale metabolic model of Piscibacillus halophilus: 5 reactions and 13 genes.
The model file names no subsystems; reactions are grouped by the subsystem or pathway that their identifiers have in BiGG, VMH, KEGG or MetaCyc, so a group may be only a fragment of its pathway.
Gene identifiers with a prefix, such as pof:GS400_08840, appear to be sequence matches in KEGG and can belong to other species.

1. ATP:carbamate phosphotransferase, EC 2.7.2.2
   Carbamate + ATP <-> ADP + Carbamoylphosphate  (cytosol)
   Genes: pof:GS400_08840 or pof:GS400_08835 or haxi:HAALTHF_04080n

2. reduced ferredoxin:dinitrogen oxidoreductase (ATP-hydrolysing), EC 1.18.6.1
   N2 + 8 Reducedferredoxin + 16 H2O + 16 ATP <-> 8 Oxidizedferredoxin + H2 + 16 ADP + 16 Phosphate + 2 NH3 + 6 H+  (cytosol)
   Genes: pfac:PFJ30894_01790 or mvn:Mevan_1152 or metf:CFE53_03355

3. Ferredoxin--Nitrite Reductase, EC 1.7.7.1
   7 H+ + Nitrite + 6 Reducedferredoxin <-> 2 H2O + NH3 + 6 Oxidizedferredoxin  (cytosol)
   Genes: fmr:Fuma_05799

4. ethylnitronate:oxygen 2-oxidoreductase (nitrite-forming), EC 1.13.12.16
   Ethylnitronate + O2 + H+ + FMNH2 <-> Nitrite + H2O + FMN + Acetaldehyde  (cytosol)
   Genes: amic:Ami3637_09295 or bao:BAMF_2926 or coh:EAV92_10370 or amij:EQM06_11510

5. ammonium-hydroxide:NADP+ oxidoreductase, EC 1.7.1.4
   3 NADH + 4 H+ + Nitrite -> NH4OH + H2O + 3 NAD  (cytosol)
   Genes: tma:TM0754 or ddh:Desde_2608

Genes: pof:GS400_08840, pof:GS400_08835, haxi:HAALTHF_04080n, pfac:PFJ30894_01790, mvn:Mevan_1152, metf:CFE53_03355, amic:Ami3637_09295, bao:BAMF_2926, coh:EAV92_10370, amij:EQM06_11510, tma:TM0754, ddh:Desde_2608, fmr:Fuma_05799

Subsystem: Nitrogen metabolism